A KEGG organism pathway
Organism: Bacillus sp. BD59S (Prokaryotes > Bacteria > Bacilli > Bacillus)
Derived from the reference map by orthology, which does not show that the pathway is active here.
Only part of this genome's gene assignments is listed here.

Reactions
Glycerol => sn-Glycerol 3-phosphate. ATP + Glycerol <=> ADP + sn-Glycerol 3-phosphate (R00847, EC 2.7.1.30). Catalysed by glycerol kinase: glpK (EKQ63_06855).
Diglucosyldiacylglycerol => Glycerophosphoglycoglycerolipid. Phosphatidylglycerol + Diglucosyldiacylglycerol <=> 1,2-Diacyl-sn-glycerol + Glycerophosphoglycoglycerolipid (R05081, EC 2.7.8.20). Catalysed by lipoteichoic acid synthase: EKQ63_27590.
alpha-Kojibiosyldiacylglycerol => Glycerophosphoglycoglycerolipid. Phosphatidylglycerol + alpha-Kojibiosyldiacylglycerol <=> 1,2-Diacyl-sn-glycerol + Glycerophosphoglycoglycerolipid (R10849, EC 2.7.8.20). Catalysed by lipoteichoic acid synthase: EKQ63_27590.
D-Glyceraldehyde <=> D-Glycerate. D-Glyceraldehyde + NAD+ + H2O <=> D-Glycerate + NADH + H+ (R01752, EC 1.2.1.3). Catalysed by aldehyde dehydrogenase (NAD+): EKQ63_08110.
Acyl-[acyl-carrier protein] => Acyl phosphate. Acyl-[acyl-carrier protein] + Orthophosphate <=> Acyl phosphate + Acyl-carrier protein (R12240, EC 2.3.1.274). Catalysed by phosphate acyltransferase: plsX (EKQ63_20490).

This pathway is Glycerolipid metabolism - Bacillus sp. BD59S.
KEGG pathway babd00561
Class: Metabolism > Lipid metabolism
